One subsystem of AGORA2 Lactobacillus jensenii SJ 7A US, a genome-scale metabolic model of Lactobacillus jensenii SJ 7A US, version 2.01: 28 reactions and 42 genes.
Reactions are grouped by the subsystem they have in other AGORA2 strains.

reaction | equation | compartment | EC | gene rule | PMID
6-phospho-beta-glucosidase | Water + Salicin 6-phosphate → 2-(Hydroxymethyl)phenol + D-Glucose 6-phosphate | cytoplasm | 3.2.1.86 | HMPREF0527_RS03085 or BUE77_RS05280 or WP_006588797.1 or HMPREF0527_RS05705 or WP_006588753.1 or HMPREF0527_RS00155 or BUE77_RS04080 or HMPREF0527_RS06595 | -
alpha-D-Glucose 6-phosphate ketol-isomerase | D-Glucose 6-phosphate ⇌ beta-D-glucose 6-phosphate | cytoplasm | 5.3.1.9 | BUE77_RS06130 or HMPREF0527_RS04085 | -
beta-D-Glucose 6-phosphate ketol-isomerase | beta-D-glucose 6-phosphate ⇌ D-Fructose 6-phosphate | cytoplasm | 5.3.1.9 | HMPREF0527_RS04085 or BUE77_RS06130 | -
Phosphofructokinase | ATP + D-Fructose 6-phosphate → ADP + D-Fructose 1,6-bisphosphate + proton | cytoplasm | 2.7.1.11 | 575607.3.560_22.peg | -
Fructose-Bisphosphate Aldolase | D-Fructose 1,6-bisphosphate ⇌ Dihydroxyacetone phosphate + Glyceraldehyde 3-phosphate | cytoplasm | 4.1.2.13 | 575607.3.1615_5.peg | -
Triose-Phosphate Isomerase | Dihydroxyacetone phosphate ⇌ Glyceraldehyde 3-phosphate | cytoplasm | 5.3.1.1 | 575607.3.314_45.peg | -
Glyceraldehyde-3-Phosphate Dehydrogenase | Glyceraldehyde 3-phosphate + Nicotinamide adenine dinucleotide + hydrogenphosphate ⇌ 3-Phospho-D-glyceroyl phosphate + proton + Nicotinamide adenine dinucleotide - reduced | cytoplasm | 1.2.1.12, 1.2.1.59 | 575607.3.316_11.peg | -
Acylphosphatase | 3-Phospho-D-glyceroyl phosphate + Water → 3-Phospho-D-glycerate + proton + hydrogenphosphate | cytoplasm | 3.6.1.7 | HMPREF0527_RS07890 | -
Phosphoglycerate Kinase | 3-Phospho-D-glycerate + ATP ⇌ 3-Phospho-D-glyceroyl phosphate + ADP | cytoplasm | 2.7.2.3 | 575607.3.315_30.peg | -
D-Glyceraldehyde-3-phosphate:NADP+ oxidoreductase(phosphorylating) | Glyceraldehyde 3-phosphate + Nicotinamide adenine dinucleotide phosphate + hydrogenphosphate ⇌ 3-Phospho-D-glyceroyl phosphate + proton + Nicotinamide adenine dinucleotide phosphate - reduced | cytoplasm | 1.2.1.13, 1.2.1.59 | 575607.3.1238_12.peg | -
Phosphoglycerate Mutase | D-Glycerate 2-phosphate ⇌ 3-Phospho-D-glycerate | cytoplasm | 5.4.2.1, 5.4.2.11, 5.4.2.12 | 575607.3.1000_33.peg or 575607.3.852_33.peg | -
Glucose-6-Phosphate Isomerase | D-Glucose 6-phosphate ⇌ D-Fructose 6-phosphate | cytoplasm | 5.3.1.9 | 575607.3.723_27.peg | -
phosphoglucomutase | beta D-Glucose 1-phosphate ⇌ beta-D-glucose 6-phosphate | cytoplasm | 5.4.2.2 | HMPREF0527_RS06795 or pgmB or pgmB or HMPREF0527_RS06795 | -
Phosphoglucomutase | D-Glucose 1-phosphate ⇌ D-Glucose 6-phosphate | cytoplasm | 5.4.2.2, 5.4.2.5, 5.4.2.8 | HMPREF0527_RS01255 or BUE77_RS03225 or pgmB or HMPREF0527_RS06795 | -
Salicin 6 phosphate glucohydrolase | Water + Salicin 6-phosphate → 2-(Hydroxymethyl)phenol + beta-D-glucose 6-phosphate | cytoplasm | 3.2.1.86 | HMPREF0527_RS06595 or BUE77_RS04080 or HMPREF0527_RS00155 or WP_006588753.1 or HMPREF0527_RS05705 or WP_006588797.1 or BUE77_RS05280 or HMPREF0527_RS03085 or HMPREF0527_RS06595 or HMPREF0527_RS00155 or BUE77_RS04080 or HMPREF0527_RS05705 or WP_006588797.1 or WP_006588753.1 or HMPREF0527_RS03085 or BUE77_RS05280 | -
Arbutin 6-phosphate glucohydrolase | Arbutin 6-phosphate + Water → D-Glucose 6-phosphate + Hydroquinone | cytoplasm | 3.2.1.86 | HMPREF0527_RS03085 or BUE77_RS05280 or WP_006588797.1 or HMPREF0527_RS05705 or WP_006588753.1 or HMPREF0527_RS00155 or BUE77_RS04080 or HMPREF0527_RS06595 | -
Arbutin 6-phosphate glucohydrolase | Arbutin 6-phosphate + Water → beta-D-glucose 6-phosphate + Hydroquinone | cytoplasm | 3.2.1.86 | HMPREF0527_RS06595 or BUE77_RS04080 or HMPREF0527_RS00155 or WP_006588753.1 or WP_006588797.1 or HMPREF0527_RS05705 or BUE77_RS05280 or HMPREF0527_RS03085 or WP_006588753.1 or HMPREF0527_RS05705 or WP_006588797.1 or BUE77_RS05280 or HMPREF0527_RS03085 or HMPREF0527_RS06595 or BUE77_RS04080 or HMPREF0527_RS00155 | -
alpha-D-Hexose 1-phosphate 1,6-phosphomutase | alpha-D-Hexose 1-phosphate ⇌ alpha-D-Hexose 6-phosphate | cytoplasm | - | pgmB or HMPREF0527_RS06795 | -
alcohol dehydrogenase (ethanol) | Ethanol + Nicotinamide adenine dinucleotide ⇌ Acetaldehyde + proton + Nicotinamide adenine dinucleotide - reduced | cytoplasm | 1.1.1.1, 1.1.1.71 | HMPREF0527_RS03160 or HMPREF0527_RS07970 or HMPREF0527_RS03160 or HMPREF0527_RS07970 | -
6-phospho-beta-glucosidase | 6-Phospho-beta-D-glucosyl-(1,4)-D-glucose + Water → D-Glucose 6-phosphate + D-glucose | cytoplasm | 3.2.1.86 | HMPREF0527_RS05705 or WP_006588797.1 or WP_006588753.1 or HMPREF0527_RS03085 or BUE77_RS05280 or HMPREF0527_RS06595 or HMPREF0527_RS00155 or BUE77_RS04080 or BUE77_RS04080 or HMPREF0527_RS00155 or HMPREF0527_RS06595 or BUE77_RS05280 or HMPREF0527_RS03085 or WP_006588753.1 or HMPREF0527_RS05705 or WP_006588797.1 | -
aldose 1-epimerase (glucose), reversible | beta D-glucose ⇌ D-glucose | cytoplasm | 5.1.3.3 | BUE77_RS04635 or HMPREF0527_RS01465 | -
Hexokinase (D-Glucose:ATP) | ATP + D-glucose → ADP + D-Glucose 6-phosphate + proton | cytoplasm | 2.7.1.1, 2.7.1.2 | - | -
Enolase | D-Glycerate 2-phosphate ⇌ Water + Phosphoenolpyruvate | cytoplasm | 4.2.1.11 | 575607.3.313_3.peg | -
Pyruvate Kinase | ADP + proton + Phosphoenolpyruvate → ATP + Pyruvate | cytoplasm | 2.7.1.40 | 575607.3.559_36.peg | -
L-Lactate Dehydrogenase | L-lactate + Nicotinamide adenine dinucleotide ⇌ proton + Nicotinamide adenine dinucleotide - reduced + Pyruvate | cytoplasm | 1.1.1.27 | BUE77_RS04200 or HMPREF0527_RS00035 or HMPREF0527_RS00035 or BUE77_RS04200 | -
phosphoenolpyruvate synthase | ATP + Water + Pyruvate → AMP + 2 proton + Phosphoenolpyruvate + hydrogenphosphate | cytoplasm | 2.7.9.2 | HMPREF0527_RS08230 or ppsA | -
fructose-1-phosphate kinase | ATP + D-Fructose 1-phosphate → ADP + D-Fructose 1,6-bisphosphate + proton | cytoplasm | 2.7.1.56 | (unknown gene and (pfkB or HMPREF0527_RS05975)) or HMPREF0527_RS01480 or BUE77_RS03000 | -
Phosphofructokinase | ATP + D-Tagatose 6-phosphate → ADP + proton + D-Tagatose 1,6-biphosphate | cytoplasm | 2.7.1.11 | ((HMPREF0527_RS05975 or pfkB) and unknown gene) or HMPREF0527_RS03305 or pfkA or HMPREF0527_RS06405 or HMPREF0527_RS06400 or BUE77_RS03000 or HMPREF0527_RS01480 | -

Subsystem: Glycolysis/gluconeogenesis